blankName (saracardoso/Metabolic_Models): Folate metabolism
Organism: Homo sapiens
62 reactions and 18 genes.

1. MAR03925, EC 1.5.1.34
   dihydrobiopterin + H+ + NADH -> NAD+ + tetrahydrobiopterin  (cytosol)
   Genes: QDPR
   Evidence: PMID 7317032 Closed in the default model.

2. MAR04654, EC 1.5.1.3
   folate + NADH <-> dihydrofolate + NAD+  (cytosol)
   Genes: DHFR2 or DHFR
   Evidence: PMID 15153070, 1631094, 6882460

3. MAR04332, EC 1.5.1.3
   dihydrofolate + H+ + NADH <-> NAD+ + THF  (cytosol)
   Genes: DHFR2 or DHFR
   Evidence: PMID 15153070, 1631094, 6882460

4. MAR03972
   formaldehyde + THF -> 5,10-methylene-THF + H2O  (cytosol) Closed in the default model.

5. MAR04446, EC 1.5.1.20
   5,10-methylene-THF + 2 H+ + NADPH -> 5-methyl-THF + NADP+  (cytosol)
   Genes: MTHFR
   Evidence: PMID 7920641 Closed in the default model.

6. MAR04448, EC 1.5.1.20
   5,10-methylene-THF + 2 H+ + NADH -> 5-methyl-THF + NAD+  (cytosol)
   Genes: MTHFR
   Evidence: PMID 1119805, 2383427 Closed in the default model.

7. MAR04333, EC 1.5.1.3
   dihydrofolate + H+ + NADPH <-> NADP+ + THF  (cytosol)
   Genes: DHFR2 or DHFR
   Evidence: PMID 15153070, 16171773, 1631094, 6882460, 962851

8. MAR04338, EC 3.5.4.9, 6.3.4.3
   ATP + formate + THF -> 10-formyl-THF + ADP + Pi  (cytosol)
   Genes: MTHFD1
   Evidence: PMID 12024029, 16171773, 3053686 Closed in the default model.

9. MAR04336, EC 1.5.1.6
   10-formyl-THF + H2O + NADP+ -> CO2 + H+ + NADPH + THF  (cytosol)
   Genes: ALDH1L2 or ALDH1L1
   Evidence: PMID 10204077, 12065246, 2733692, 3196754 Closed in the default model.

10. MAR08108, EC 6.3.2.17
   4 ATP + 4 glutamate + THF -> 4 ADP + 4 H+ + pentaglutamyl-folate(THF) + 4 Pi  (cytosol)
   Genes: FPGS

11. MAR08109, EC 6.3.2.17
   ATP + glutamate + pentaglutamyl-folate(THF) -> ADP + H+ + hexaglutamyl-folate(THF) + Pi  (cytosol)
   Genes: FPGS

12. MAR08110, EC 6.3.2.17
   ATP + glutamate + hexaglutamyl-folate(THF) -> ADP + H+ + heptaglutamyl-folate(THF) + Pi  (cytosol)
   Genes: FPGS

13. MAR04503, EC 3.5.4.9
   10-formyl-THF + H+ <-> 5,10-methenyl-THF + H2O  (cytosol)
   Genes: MTHFD1
   Evidence: PMID 12937168, 16171773, 3053686

14. MAR03929, EC 4.3.1.4
   5,10-methenyl-THF + NH3 -> 5-formiminotetrahydrofolate + H+  (cytosol)
   Genes: FTCD
   Evidence: PMID 10673422, 10773664, 14697341, 15272307, 7050870 Closed in the default model.

15. MAR04442, EC 1.5.1.5
   5,10-methenyl-THF + NADPH -> 5,10-methylene-THF + NADP+  (cytosol)
   Genes: MTHFD1
   Evidence: PMID 12937168, 14597174, 15033905, 16171773, 23838, 3053686, 8218174 Closed in the default model.

16. MAR08144, EC 1.5.1.5
   5,10-methenyl-THF + NADH -> 5,10-methylene-THF + NAD+  (cytosol)
   Genes: MTHFD1 Closed in the default model.

17. MAR07908, EC 6.3.2.17
   10-formyl-THF + 4 ATP + 4 glutamate -> 10-formyl-THF-glu(5) + 4 ADP + 4 H+ + 4 Pi  (cytosol)
   Genes: FPGS

18. MAR07910, EC 6.3.2.17
   10-formyl-THF-glu(5) + ATP + glutamate -> 10-formyl-THF-glu(6) + ADP + H+ + Pi  (cytosol)
   Genes: FPGS

19. MAR07912, EC 6.3.2.17
   10-formyl-THF-glu(6) + ATP + glutamate -> 10-formyl-THF-glu(7) + ADP + H+ + Pi  (cytosol)
   Genes: FPGS

20. MAR04655, EC 1.5.1.3
   folate + NADPH <-> dihydrofolate + NADP+  (cytosol)
   Genes: DHFR2 or DHFR
   Evidence: PMID 15153070, 16171773, 1631094, 4396284, 6882460, 962851

21. MAR08105, EC 6.3.2.17
   4 ATP + dihydrofolate + 4 glutamate -> 4 ADP + 4 H+ + pentaglutamyl-folate(DHF) + 4 Pi  (cytosol)
   Genes: FPGS

22. MAR08106, EC 6.3.2.17
   ATP + glutamate + pentaglutamyl-folate(DHF) -> ADP + H+ + hexaglutamyl-folate(DHF) + Pi  (cytosol)
   Genes: FPGS

23. MAR08107, EC 6.3.2.17
   ATP + glutamate + hexaglutamyl-folate(DHF) -> ADP + H+ + heptaglutamyl-folate(DHF) + Pi  (cytosol)
   Genes: FPGS

24. MAR04656, EC 1.5.1.3
   folate + NADPH -> dihydrofolate + NADP+  (mitochondria)
   Genes: DHFR2 or DHFR
   Evidence: PMID 15153070, 16171773, 1631094, 4396284, 6882460, 962851

25. MAR04335, EC 1.5.1.3
   dihydrofolate + H+ + NADPH <-> NADP+ + THF  (mitochondria)
   Genes: DHFR2 or DHFR
   Evidence: PMID 15153070, 16171773, 1631094, 6882460, 962851

26. MAR03923, EC 1.8.1.4, 2.1.2.10
   glycine + NAD+ + THF -> 5,10-methylene-THF + CO2 + H+ + NADH + NH3  (mitochondria)
   Genes: DLD and GCSH and AMT and GLDC
   Evidence: PMID 7916605 Closed in the default model.

27. MAR04440, EC 1.5.1.15
   5,10-methenyl-THF + NADH <-> 5,10-methylene-THF + NAD+  (mitochondria)
   Genes: MTHFD2 or MTHFD2L
   Evidence: PMID 12024029, 1392622, 16171773, 3258307, 8218174

28. MAR04340, EC 3.5.4.9, 6.3.4.3
   ATP + formate + THF -> 10-formyl-THF + ADP + Pi  (mitochondria)
   Genes: MTHFD2 or MTHFD1L or MTHFD2L
   Evidence: PMID 12024029, 16171773, 3053686

29. MAR04505, EC 3.5.4.9
   10-formyl-THF + H+ <-> 5,10-methenyl-THF + H2O  (mitochondria)
   Genes: MTHFD2 or MTHFD1L or MTHFD2L
   Evidence: PMID 12937168, 16171773, 3053686

30. MAR04444, EC 1.5.1.5
   5,10-methenyl-THF + NADPH -> 5,10-methylene-THF + NADP+  (mitochondria)
   Genes: MTHFD2 or MTHFD1 or MTHFD1L
   Evidence: PMID 12937168, 14597174, 15033905, 16171773, 23838, 3053686, 8218174 Closed in the default model.

31. MAR04665, EC 2.1.2.10
   5,10-methenyl-THF + H2O -> 5-formyl-THF + H+  (mitochondria)
   Genes: DLD and GCSH and AMT and GLDC
   Evidence: PMID 7916605

32. MAR04666, EC 6.3.3.2
   5-formyl-THF + ATP -> 5,10-methenyl-THF + ADP + Pi  (mitochondria)
   Genes: MTHFS
   Evidence: PMID 12207015, 12764149, 8522195

33. MAR07909, EC 6.3.2.17
   10-formyl-THF + 4 ATP + 4 glutamate -> 10-formyl-THF-glu(5) + 4 ADP + 4 H+ + 4 Pi  (mitochondria)
   Genes: FPGS

34. MAR07911, EC 6.3.2.17
   10-formyl-THF-glu(5) + ATP + glutamate -> 10-formyl-THF-glu(6) + ADP + H+ + Pi  (mitochondria)
   Genes: FPGS

35. MAR07913, EC 6.3.2.17
   10-formyl-THF-glu(6) + ATP + glutamate -> 10-formyl-THF-glu(7) + ADP + H+ + Pi  (mitochondria)
   Genes: FPGS

36. MAR08115, EC 6.3.2.17
   4 ATP + 4 glutamate + THF -> 4 ADP + 4 H+ + pentaglutamyl-folate(THF) + 4 Pi  (mitochondria)
   Genes: FPGS

37. MAR08116, EC 6.3.2.17
   ATP + glutamate + pentaglutamyl-folate(THF) -> ADP + H+ + hexaglutamyl-folate(THF) + Pi  (mitochondria)
   Genes: FPGS

38. MAR08117, EC 6.3.2.17
   ATP + glutamate + hexaglutamyl-folate(THF) -> ADP + H+ + heptaglutamyl-folate(THF) + Pi  (mitochondria)
   Genes: FPGS

39. MAR08112, EC 6.3.2.17
   4 ATP + dihydrofolate + 4 glutamate -> 4 ADP + 4 H+ + pentaglutamyl-folate(DHF) + 4 Pi  (mitochondria)
   Genes: FPGS

40. MAR08113, EC 6.3.2.17
   ATP + glutamate + pentaglutamyl-folate(DHF) -> ADP + H+ + hexaglutamyl-folate(DHF) + Pi  (mitochondria)
   Genes: FPGS

41. MAR08114, EC 6.3.2.17
   ATP + glutamate + hexaglutamyl-folate(DHF) -> ADP + H+ + heptaglutamyl-folate(DHF) + Pi  (mitochondria)
   Genes: FPGS

42. MAR09726, EC 2.1.2.5
   5-formyl-THF + glutamate -> H+ + THF + N-formyl-L-glutamate  (cytosol)
   Genes: FTCD Closed in the default model.

43. MAR07922, EC 3.4.19.9
   10-formyl-THF-glu(7) + H2O -> 10-formyl-THF-glu(6) + glutamate  (extracellular)
   Genes: GGH

44. MAR07921, EC 3.4.19.9
   10-formyl-THF-glu(6) + H2O -> 10-formyl-THF-glu(5) + glutamate  (extracellular)
   Genes: GGH

45. MAR07920, EC 3.4.19.9
   10-formyl-THF-glu(5) + 4 H2O -> 10-formyl-THF + 4 glutamate  (extracellular)
   Genes: GGH

46. MAR07925, EC 3.4.19.9
   10-formyl-THF-glu(7) + H2O -> 10-formyl-THF-glu(6) + glutamate  (lysosome)
   Genes: GGH

47. MAR07919, EC 3.4.19.9
   10-formyl-THF-glu(6) + H2O -> 10-formyl-THF-glu(5) + glutamate  (lysosome)
   Genes: GGH

48. MAR07916, EC 3.4.19.9
   10-formyl-THF-glu(5) + 4 H2O -> 10-formyl-THF + 4 glutamate  (lysosome)
   Genes: GGH

49. MAR08139, EC 3.4.19.9
   H2O + heptaglutamyl-folate(DHF) -> glutamate + hexaglutamyl-folate(DHF)  (extracellular)
   Genes: GGH

50. MAR08135, EC 3.4.19.9
   H2O + hexaglutamyl-folate(DHF) -> glutamate + pentaglutamyl-folate(DHF)  (extracellular)
   Genes: GGH

51. MAR08129, EC 3.4.19.9
   4 H2O + pentaglutamyl-folate(DHF) -> dihydrofolate + 4 glutamate  (extracellular)
   Genes: GGH

52. MAR08140, EC 3.4.19.9
   H2O + heptaglutamyl-folate(DHF) -> glutamate + hexaglutamyl-folate(DHF)  (lysosome)
   Genes: GGH

53. MAR08136, EC 3.4.19.9
   H2O + hexaglutamyl-folate(DHF) -> glutamate + pentaglutamyl-folate(DHF)  (lysosome)
   Genes: GGH

54. MAR08130, EC 3.4.19.9
   4 H2O + pentaglutamyl-folate(DHF) -> dihydrofolate + 4 glutamate  (lysosome)
   Genes: GGH

55. MAR08141, EC 3.4.19.9
   H2O + heptaglutamyl-folate(THF) -> glutamate + hexaglutamyl-folate(THF)  (extracellular)
   Genes: GGH

56. MAR08137, EC 3.4.19.9
   H2O + hexaglutamyl-folate(THF) -> glutamate + pentaglutamyl-folate(THF)  (extracellular)
   Genes: GGH

57. MAR08132, EC 3.4.19.9
   4 H2O + pentaglutamyl-folate(THF) -> 4 glutamate + THF  (extracellular)
   Genes: GGH

58. MAR08142, EC 3.4.19.9
   H2O + heptaglutamyl-folate(THF) -> glutamate + hexaglutamyl-folate(THF)  (lysosome)
   Genes: GGH

59. MAR08138, EC 3.4.19.9
   H2O + hexaglutamyl-folate(THF) -> glutamate + pentaglutamyl-folate(THF)  (lysosome)
   Genes: GGH

60. MAR08133, EC 3.4.19.9
   4 H2O + pentaglutamyl-folate(THF) -> 4 glutamate + THF  (lysosome)
   Genes: GGH

61. MAR08143, EC 6.3.3.2
   5-formyl-THF + ATP -> 5,10-methenyl-THF + ADP + Pi  (cytosol)
   Genes: MTHFS

62. MAR08758, EC 1.5.1.6
   formate + NAD+ -> CO2 + NADH  (cytosol)
   Genes: ALDH1L2 or ALDH1L1 Closed in the default model.

Genes: DLD, GCSH, AMT, GLDC, QDPR, FTCD, DHFR2, DHFR, ALDH1L2, ALDH1L1, MTHFD1, MTHFD2, MTHFD1L, MTHFD2L, MTHFR, MTHFS, FPGS, GGH